One subsystem of EMBL GEMs Bacteroides nordii CL02T12C05, a genome-scale metabolic model of Bacteroides nordii CL02T12C05: 9 reactions and 8 genes.
The model file names no subsystems; reactions are grouped by the subsystem or pathway that their identifiers have in BiGG, VMH, KEGG or MetaCyc, so a group may be only a fragment of its pathway.

1. Quinon:iron(III) oxidoreductase
   2 Fe3+ [extracellular space] + Ubiquinol [cytosol] -> 2 Fe2+ [extracellular space] + 2 H+ [extracellular space] + Ubiquinone [cytosol]

2. NADH dehydrogenase
   3 H+ [cytosol] + NADH [cytosol] + Ubiquinone [cytosol] -> NAD+ [cytosol] + 2 H+ [extracellular space] + Ubiquinol [cytosol]
   Genes: WP_007485654.1

3. Cytochrome-c oxidase (2 protons translocated) periplasm, EC 1.9.3.1
   4 H+ [cytosol] + 0.5 O2 [cytosol] + 2 Ferrocytochrome C [cytosol] -> H2O [cytosol] + 2 H+ [periplasm] + 2 Ferricytochrome c [cytosol]

4. Cytochrome b Cytochrome c electron transfer
   Ferrocytochrome c C42H53FeN8O6S2 + Ferricytochrome c <-> Ferricytochrome b + Ferrocytochrome C  (cytosol)
   Genes: WP_007485588.1

5. Cytochrome b Menaquinone oxidoreductase
   Menaquinol 8 [cytosol] + 2 Ferricytochrome b [cytosol] -> Menaquinone 8 [cytosol] + 2 H+ [periplasm] + 2 Ferrocytochrome c C42H53FeN8O6S2 [cytosol]

6. Ferredoxin NADH linked hydrogenase
   3 H+ + NADH + Ferredoxin (reduced form 4:2) -> 2 H2 + NAD+ + Ferredoxin (oxidized form 4:2)  (cytosol)
   Genes: K8P02_RS07490 [WP_002560195_1] and WP_007485654.1 and K8P02_RS07495 [WP_025867773_1]

7. Ferredoxin NADPH linked hydrogenase
   2 H2 + NADP+ + Ferredoxin (oxidized form 4:2) <-> 3 H+ + NADPH + Ferredoxin (reduced form 4:2)  (cytosol)
   Genes: K8P02_RS07490 [WP_002560195_1] and WP_007485654.1 and K8P02_RS07495 [WP_025867773_1]

8. Rubredoxin oxidoreductase
   NADH + 2 Rubredoxin oxidized -> H+ + NAD+ + 2 Rubredoxin reduced  (cytosol)
   Genes: (rd [WP_002558186_1] and WP_007483831.1) or (K8P02_RS04425 [WP_002561768_1] and WP_007483831.1)

9. Rubredoxin oxygen reductase
   4 H+ + O2 + 4 Rubredoxin reduced -> 2 H2O + 4 Rubredoxin oxidized  (cytosol)
   Genes: (rd [WP_002558186_1] and WP_002559382.1) or (WP_002559382.1 and K8P02_RS04425 [WP_002561768_1])

Genes: WP_007485588.1, K8P02_RS07490, WP_007485654.1, K8P02_RS07495, rd, WP_007483831.1, K8P02_RS04425, WP_002559382.1

Subsystem: Energy Metabolism